# Cyanoamino acid metabolism - Corynebacterium glutamicum SCgG2
KEGG pathway cgg00460
Organism: Corynebacterium glutamicum SCgG2 (Prokaryotes > Bacteria > Actinomycetota > Corynebacterium)
Genes are placed on KEGG's reference pathway by orthology. The organism may not use every step.
Class: Metabolism > Metabolism of other amino acids

Reactions
L-Asparagine => L-Aspartate. L-Asparagine + H2O <=> L-Aspartate + Ammonia (R00485, EC 3.5.1.1). Catalysed by L-asparaginase: C629_10375.
3-Cyano-L-alanine => gamma-Glutamyl-beta-cyanoalanine. 3-Cyano-L-alanine + L-Glutamate <=> gamma-Glutamyl-beta-cyanoalanine + H2O (R03970, EC 2.3.2.2). Catalysed by gamma-glutamyltranspeptidase / glutathione hydrolase: C629_05630.
3-Aminopropiononitrile => gamma-Glutamyl-beta-aminopropiononitrile. 3-Aminopropiononitrile + L-Glutamate <=> gamma-Glutamyl-beta-aminopropiononitrile + H2O (R03971, EC 2.3.2.2). Catalysed by gamma-glutamyltranspeptidase / glutathione hydrolase: C629_05630.
Dhurrin => (S)-4-Hydroxymandelonitrile. Dhurrin + H2O <=> (S)-4-Hydroxymandelonitrile + beta-D-Glucose (R10035, EC 3.2.1.21). Catalysed by beta-glucosidase: C629_01965.
Glycine <=> L-Serine. 5,10-Methylenetetrahydrofolate + Glycine + H2O <=> Tetrahydrofolate + L-Serine (R00945, EC 2.1.2.1). Catalysed by glycine hydroxymethyltransferase: glyA (C629_05790).
Prunasin => Mandelonitrile. Prunasin + H2O <=> Mandelonitrile + D-Glucose (R02558, EC 3.2.1.21). Catalysed by beta-glucosidase: C629_01965.
Amygdalin => Prunasin. Prunasin + D-Glucose <=> Amygdalin + H2O (R02985, EC 3.2.1.21). Catalysed by beta-glucosidase: C629_01965.
Lotaustralin => (2R)-2-Hydroxy-2-methylbutanenitrile. Lotaustralin + H2O <=> (2R)-2-Hydroxy-2-methylbutanenitrile + beta-D-Glucose (R10039, EC 3.2.1.21). Catalysed by beta-glucosidase: C629_01965.
Linamarin => Acetone cyanohydrin. Linamarin + H2O <=> Acetone cyanohydrin + beta-D-Glucose (R10040, EC 3.2.1.21). Catalysed by beta-glucosidase: C629_01965.
